Pathway: Valine, leucine and isoleucine biosynthesis - Anabaena sp. 90
KEGG pathway anb00290
Organism: Anabaena sp. 90 (Prokaryotes > Bacteria > Cyanobacteriota > Anabaena)
Genes are placed on KEGG's reference pathway by orthology. The organism may not use every step.
Only part of this genome's gene assignments is listed here.
Class: Metabolism > Amino acid metabolism

[Leucine biosynthesis, 2-oxoisovalerate => 2-oxoisocaproate (module M00432, complete in this genome)]
1) 3-Methyl-2-oxobutanoic acid + Acetyl-CoA => alpha-Isopropylmalate. alpha-Isopropylmalate + CoA <=> Acetyl-CoA + 3-Methyl-2-oxobutanoic acid + H2O (R01213, EC 2.3.3.13). Catalysed by 2-isopropylmalate synthase: leuA (ANA_C11773), ANA_C20318.
2) alpha-Isopropylmalate <=> (2R,3S)-3-Isopropylmalate. alpha-Isopropylmalate <=> 2-Isopropylmaleate + H2O (R03968, EC 4.2.1.33). Catalysed by 3-isopropylmalate/(R)-2-methylmalate dehydratase large subunit: leuC (ANA_C12115); 3-isopropylmalate/(R)-2-methylmalate dehydratase small subunit: leuD (ANA_C12114). Then: (2R,3S)-3-Isopropylmalate <=> 2-Isopropylmaleate + H2O (R04001, EC 4.2.1.33). Catalysed by 3-isopropylmalate/(R)-2-methylmalate dehydratase large subunit: leuC; 3-isopropylmalate/(R)-2-methylmalate dehydratase small subunit: leuD.
3) (2R,3S)-3-Isopropylmalate => 4-Methyl-2-oxopentanoate. (2R,3S)-3-Isopropylmalate + NAD+ <=> (2S)-2-Isopropyl-3-oxosuccinate + NADH + H+ (R04426, EC 1.1.1.85). Catalysed by 3-isopropylmalate dehydrogenase: ANA_C11594. Then: 4-Methyl-2-oxopentanoate + CO2 <=> (2S)-2-Isopropyl-3-oxosuccinate (R01652). Non-enzymatic.

[Valine/isoleucine biosynthesis, pyruvate => valine / 2-oxobutanoate => isoleucine (module M00019, partly present)]
1) Pyruvate => (S)-2-Acetolactate. (S)-2-Acetolactate + CO2 <=> 2 Pyruvate (R00226, EC 2.2.1.6). Catalysed by acetolactate synthase I/II/III large subunit: ANA_C12965, ANA_C13226; acetolactate synthase I/III small subunit: ANA_C20278.
2) (S)-2-Acetolactate <=> 3-Hydroxy-3-methyl-2-oxobutanoic acid (R05071, EC 1.1.1.86). Catalysed by ketol-acid reductoisomerase: ilvC (ANA_C11047).
3) 3-Hydroxy-3-methyl-2-oxobutanoic acid <=> (R)-2,3-Dihydroxy-3-methylbutanoate. (R)-2,3-Dihydroxy-3-methylbutanoate + NADP+ <=> 3-Hydroxy-3-methyl-2-oxobutanoic acid + NADPH + H+ (R04440, EC 1.1.1.86). Catalysed by ketol-acid reductoisomerase: ilvC.
  Alternative to steps 2-3: (S)-2-Acetolactate => (R)-2,3-Dihydroxy-3-methylbutanoate. (R)-2,3-Dihydroxy-3-methylbutanoate + NADP+ <=> (S)-2-Acetolactate + NADPH + H+ (R04439, EC 1.1.1.86). Catalysed by ketol-acid reductoisomerase: ilvC.
4) (R)-2,3-Dihydroxy-3-methylbutanoate => 3-Methyl-2-oxobutanoic acid. (R)-2,3-Dihydroxy-3-methylbutanoate <=> 3-Methyl-2-oxobutanoic acid + H2O (R04441, EC 4.2.1.9). Catalysed by dihydroxy-acid dehydratase: ilvD (ANA_C10770).
5) 3-Methyl-2-oxobutanoic acid => L-Valine. Reaction R01214.
6) New starting compound: 2-Oxobutanoate => (S)-2-Aceto-2-hydroxybutanoate. Pyruvate + 2-Oxobutanoate <=> (S)-2-Aceto-2-hydroxybutanoate + CO2 (R08648, EC 2.2.1.6). Catalysed by acetolactate synthase I/II/III large subunit: ANA_C12965, ANA_C13226; acetolactate synthase I/III small subunit: ANA_C20278.
7) (S)-2-Aceto-2-hydroxybutanoate <=> (R)-3-Hydroxy-3-methyl-2-oxopentanoate (R05069, EC 1.1.1.86). Catalysed by ketol-acid reductoisomerase: ilvC.
8) (R)-3-Hydroxy-3-methyl-2-oxopentanoate <=> (R)-2,3-Dihydroxy-3-methylpentanoate. (R)-2,3-Dihydroxy-3-methylpentanoate + NADP+ <=> (R)-3-Hydroxy-3-methyl-2-oxopentanoate + NADPH + H+ (R05068, EC 1.1.1.86). Catalysed by ketol-acid reductoisomerase: ilvC.
9) (R)-2,3-Dihydroxy-3-methylpentanoate => (S)-3-Methyl-2-oxopentanoic acid. (R)-2,3-Dihydroxy-3-methylpentanoate <=> (S)-3-Methyl-2-oxopentanoic acid + H2O (R05070, EC 4.2.1.9). Catalysed by dihydroxy-acid dehydratase: ilvD.
10) (S)-3-Methyl-2-oxopentanoic acid => L-Isoleucine. Reaction R02199.

[Isoleucine biosynthesis, pyruvate => 2-oxobutanoate (module M00535, partly present)]
1) Pyruvate => (R)-2-Methylmalate. Reaction R07399.
2) (R)-2-Methylmalate => 2-Methylmaleate. (R)-2-Methylmalate <=> 2-Methylmaleate + H2O (R03896, EC 4.2.1.35). Catalysed by 3-isopropylmalate/(R)-2-methylmalate dehydratase large subunit: leuC; 3-isopropylmalate/(R)-2-methylmalate dehydratase small subunit: leuD.
3) 2-Methylmaleate => D-erythro-3-Methylmalate. 2-Methylmaleate + H2O <=> D-erythro-3-Methylmalate (R03898, EC 4.2.1.35). Catalysed by 3-isopropylmalate/(R)-2-methylmalate dehydratase large subunit: leuC; 3-isopropylmalate/(R)-2-methylmalate dehydratase small subunit: leuD.
4) D-erythro-3-Methylmalate => 2-Oxobutanoate. 2-Oxobutanoate + CO2 + NADH + H+ <=> D-erythro-3-Methylmalate + NAD+ (R00994, EC 1.1.1.85). Catalysed by 3-isopropylmalate dehydrogenase: ANA_C11594.

[Further reactions]
  L-Threonine => 2-Oxobutanoate. L-Threonine <=> 2-Oxobutanoate + Ammonia (R00996, EC 4.3.1.19). Catalysed by threonine dehydratase: ilvA (ANA_C10904).
  3-Methyl-2-oxobutanoic acid <=> L-Valine. L-Valine + Pyruvate <=> 3-Methyl-2-oxobutanoic acid + L-Alanine (R01215, EC 2.6.1.66). Catalysed by valine--pyruvate aminotransferase: ANA_C12702.

[Modules complete in this genome]
  Leucine biosynthesis, 2-oxoisovalerate => 2-oxoisocaproate (M00432)
